One subsystem of AGORA2 Escherichia coli P0302308 14, a genome-scale metabolic model of Escherichia coli P0302308 14, version 2.01: 18 reactions and 16 genes.

1. D-Fructose 1-Phosphate D-Glyceraldehyde-3-Phosphate-Lyase, EC 4.1.2.13
   D-Fructose 1-phosphate <-> Dihydroxyacetone phosphate + D-Glyceraldehyde  (cytosol)
   Genes: ECP030230814_RS16150
   Rhea 30854; KEGG R02568; MetaNetX MNXR99460

2. L-fuculose 1-phosphate aldolase, EC 4.1.2.17
   L-Fuculose 1-phosphate <-> Dihydroxyacetone phosphate + (S)-lactaldehyde  (cytosol)
   Genes: ECP030230814_RS15440
   MetaNetX MNXR82812

3. Rhamnulose-1-phosphate aldolase, EC 4.1.2.19
   L-Rhamnulose 1-phosphate <-> Dihydroxyacetone phosphate + (S)-lactaldehyde  (cytosol)
   Genes: ECP030230814_RS21700
   MetaNetX MNXR84117

4. L-fucose isomerase, EC 5.3.1.25
   L-fucose <-> L-fuculose  (cytosol)
   Genes: ECP030230814_RS15470
   MetaNetX MNXR2192

5. L-fuculokinase, EC 2.7.1.51
   ATP + L-fuculose -> ADP + L-Fuculose 1-phosphate + H+  (cytosol)
   Genes: ECP030230814_RS15475
   MetaNetX MNXR2193

6. Hexokinase (D-Mannose:ATP), EC 2.7.1.1, 2.7.1.7
   ATP + D-Mannose -> ADP + H+ + D-Mannose 6-phosphate  (cytosol)
   Rhea 11031; KEGG R01326; MetaNetX MNXR95795

7. Mannose-6-Phosphate Isomerase, EC 5.3.1.8
   D-Mannose 6-phosphate <-> D-Fructose 6-phosphate  (cytosol)
   Genes: ECP030230814_RS09200 or ECP030230814_RS11550
   KEGG R01819; MetaNetX MNXR101382

8. mannitol-1-phosphate 5-dehydrogenase, EC 1.1.1.17
   D-Mannitol 1-phosphate + NAD+ <-> D-Fructose 6-phosphate + H+ + NADH  (cytosol)
   Genes: ECP030230814_RS20090
   MetaNetX MNXR83262

9. sorbitol-6-phosphate dehydrogenase, EC 1.1.1.140
   NAD+ + D-Sorbitol 6-phosphate <-> D-Fructose 6-phosphate + H+ + NADH  (cytosol)
   Genes: ECP030230814_RS14915
   MetaNetX MNXR84172

10. Phosphomannomutase, EC 5.4.2.8
   D-Mannose 1-phosphate <-> D-Mannose 6-phosphate  (cytosol)
   Genes: ECP030230814_RS11545
   Rhea 11143; KEGG R01818; MetaNetX MNXR101729

11. Mannose-1-Phosphate Guanylyltransferase (GDP), EC 2.7.7.22
   GDP + H+ + D-Mannose 1-phosphate -> GDP-alpha-D-mannose(2-) + phosphate  (cytosol)
   Genes: ECP030230814_RS11550
   Rhea 12908; KEGG R00883; MetaNetX MNXR101376

12. GDP-D-Mannose Dehydratase, EC 4.2.1.47
   GDP-alpha-D-mannose(2-) -> GDP-4-dehydro-6-deoxy-alpha-D-mannose(2-) + H2O  (cytosol)
   Genes: ECP030230814_RS11570
   Rhea 23823; KEGG R00888; MetaNetX MNXR100377

13. GDP-L-Fucose Synthase, EC 1.1.1.271
   GDP-4-dehydro-6-deoxy-alpha-D-mannose(2-) + H+ + NADPH -> GDP-L-fucose(2-) + NADP+  (cytosol)
   Genes: ECP030230814_RS11565
   Rhea 18888; KEGG R05692; MetaNetX MNXR100108

14. Alpha-galactosidase (EC 3.2.1.22)
   H2O + mannotriose (beta-1,4) <-> D-Galactose + Melibiose  (cytosol)
   Genes: ECP030230814_RS22840
   MetaNetX MNXR79744

15. L-rhamnose isomerase, EC 5.3.1.14
   L-Rhamnose <-> L-Rhamnulose  (cytosol)
   Genes: ECP030230814_RS21705
   MetaNetX MNXR4630

16. rhamnulokinase, EC 2.7.1.5
   ATP + L-Rhamnulose -> ADP + H+ + L-Rhamnulose 1-phosphate  (cytosol)
   Genes: ECP030230814_RS21710
   MetaNetX MNXR4631

17. xylose isomerase, EC 5.3.1.5
   D-glucose <-> D-Fructose  (cytosol)
   Genes: ECP030230814_RS19900
   MetaNetX MNXR93649

18. Hexokinase (D-Fructose:ATP), EC 2.7.1.1, 2.7.1.4
   ATP + D-Fructose -> ADP + D-Fructose 6-phosphate + H+  (cytosol)
   KEGG R00867; MetaNetX MNXR100614

Genes: ECP030230814_RS16150, ECP030230814_RS15470, ECP030230814_RS15475, ECP030230814_RS15440, ECP030230814_RS11565, ECP030230814_RS11570, ECP030230814_RS20090, ECP030230814_RS11550, ECP030230814_RS09200, ECP030230814_RS22840, ECP030230814_RS11545, ECP030230814_RS21705, ECP030230814_RS21710, ECP030230814_RS21700, ECP030230814_RS14915, ECP030230814_RS19900

Subsystem: Fructose and mannose metabolism